Lysine biosynthesis - Staphylococcus aureus subsp. aureus ED98
KEGG pathway sad00300
Organism: Staphylococcus aureus subsp. aureus ED98 (Prokaryotes > Bacteria > Bacilli > Staphylococcus)
Genes are placed on KEGG's reference pathway by orthology. The organism may not use every step.
Class: Metabolism > Amino acid metabolism

## Lysine biosynthesis, acetyl-DAP pathway, aspartate => lysine (module M00525, partly present)
Step 1: L-Aspartate => 4-Phospho-L-aspartate. ATP + L-Aspartate <=> ADP + 4-Phospho-L-aspartate (R00480, EC 2.7.2.4). Catalysed by aspartate kinase: SAAV_1306, lysC (SAAV_1376).
Step 2: 4-Phospho-L-aspartate => L-Aspartate 4-semialdehyde. L-Aspartate 4-semialdehyde + Orthophosphate + NADP+ <=> 4-Phospho-L-aspartate + NADPH + H+ (R02291, EC 1.2.1.11). Catalysed by aspartate-semialdehyde dehydrogenase: asd (SAAV_1377).
Step 3: L-Aspartate 4-semialdehyde => (2S,4S)-4-Hydroxy-2,3,4,5-tetrahydrodipicolinate. L-Aspartate 4-semialdehyde + Pyruvate <=> (2S,4S)-4-Hydroxy-2,3,4,5-tetrahydrodipicolinate + H2O (R10147, EC 4.3.3.7). Catalysed by 4-hydroxy-tetrahydrodipicolinate synthase: dapA (SAAV_1378).
Step 4: (2S,4S)-4-Hydroxy-2,3,4,5-tetrahydrodipicolinate => 2,3,4,5-Tetrahydrodipicolinate. 2,3,4,5-Tetrahydrodipicolinate + NAD+ + H2O <=> (2S,4S)-4-Hydroxy-2,3,4,5-tetrahydrodipicolinate + NADH + H+ (R04198, EC 1.17.1.8). Catalysed by 4-hydroxy-tetrahydrodipicolinate reductase: dapB (SAAV_1379). Alternatively: 2,3,4,5-Tetrahydrodipicolinate + NADP+ + H2O <=> (2S,4S)-4-Hydroxy-2,3,4,5-tetrahydrodipicolinate + NADPH + H+ (R04199, EC 1.17.1.8). Catalysed by 4-hydroxy-tetrahydrodipicolinate reductase: dapB.
Step 5: 2,3,4,5-Tetrahydrodipicolinate => N-Acetyl-L-2-amino-6-oxopimelate. 2,3,4,5-Tetrahydrodipicolinate + Acetyl-CoA + H2O <=> N-Acetyl-L-2-amino-6-oxopimelate + CoA (R04364, EC 2.3.1.89). Catalysed by tetrahydrodipicolinate N-acetyltransferase: dapD (SAAV_1380).
Step 6: N-Acetyl-L-2-amino-6-oxopimelate => N6-Acetyl-LL-2,6-diaminoheptanedioate. N6-Acetyl-LL-2,6-diaminoheptanedioate + 2-Oxoglutarate <=> N-Acetyl-L-2-amino-6-oxopimelate + L-Glutamate (R04467, EC 2.6.1.-). Catalysed by aminotransferase: SAAV_1014.
Step 7: N6-Acetyl-LL-2,6-diaminoheptanedioate <=> LL-2,6-Diaminoheptanedioate. Reaction R02733. No gene is listed for this step.
Step 8: LL-2,6-Diaminoheptanedioate <=> meso-2,6-Diaminoheptanedioate. Reaction R02735. No gene is listed for this step.
Step 9: meso-2,6-Diaminoheptanedioate => L-Lysine. meso-2,6-Diaminoheptanedioate <=> L-Lysine + CO2 (R00451, EC 4.1.1.20). Catalysed by diaminopimelate decarboxylase: lysA (SAAV_1383).

## Further reactions
- N-Succinyl-LL-2,6-diaminoheptanedioate => LL-2,6-Diaminoheptanedioate. N-Succinyl-LL-2,6-diaminoheptanedioate + H2O <=> Succinate + LL-2,6-Diaminoheptanedioate (R02734, EC 3.5.1.18). Catalysed by succinyl-diaminopimelate desuccinylase: SAAV_1761, SAAV_2074.
- UDP-N-acetylmuramoyl-L-alanyl-gamma-D-glutamyl-meso-2,6-diaminopimelate => UDP-N-acetylmuramoyl-L-alanyl-D-glutamyl-6-carboxy-L-lysyl-D-alanyl-D-alanine. ATP + UDP-N-acetylmuramoyl-L-alanyl-gamma-D-glutamyl-meso-2,6-diaminopimelate + D-Alanyl-D-alanine <=> ADP + Orthophosphate + UDP-N-acetylmuramoyl-L-alanyl-D-glutamyl-6-carboxy-L-lysyl-D-alanyl-D-alanine (R04617, EC 6.3.2.10). Catalysed by UDP-N-acetylmuramoyl-tripeptide--D-alanyl-D-alanine ligase: murF (SAAV_2136).
- L-Homoserine <=> L-Aspartate 4-semialdehyde. L-Homoserine + NAD+ <=> L-Aspartate 4-semialdehyde + NADH + H+ (R01773, EC 1.1.1.3). Catalysed by homoserine dehydrogenase: SAAV_1308.
- L-Homoserine <=> L-Aspartate 4-semialdehyde. L-Homoserine + NADP+ <=> L-Aspartate 4-semialdehyde + NADPH + H+ (R01775, EC 1.1.1.3). Catalysed by homoserine dehydrogenase: SAAV_1308.
